One subsystem of ecModel (SysBioChalmers/EnzymeConstrained_humanModels), a genome-scale metabolic model of Homo sapiens: 66 reactions and 32 genes.

1. HMR_7696
   dTTP + glucose-1-phosphate + H+ => dTDP-glucose + PPi  (cytosol)

2. (No1)
   dTDP-glucose [cytosol] + 5.6689e-05 prot_O95455 [extracellular] => 4,6-dideoxy-4-oxo-dTDP-D-glucose [cytosol] + H2O [cytosol]
   Genes: TGDS

3. HMR_8674
   4,6-dideoxy-4-oxo-dTDP-D-glucose => dTDP-4-dehydro-6-deoxy-L-mannose  (cytosol)

4. HMR_8675
   dTDP-4-dehydro-6-deoxy-L-mannose + H+ + NADPH => dTDP-6-deoxy-L-mannose + NADP+  (cytosol)

5. (reversible) (No1)
   dTDP-glucose [cytosol] + 4.4587e-09 prot_Q14376 [extracellular] => dTDP-galactose [cytosol]
   Genes: GALE

6. (No1)
   dTDP-galactose [cytosol] + 4.4587e-09 prot_Q14376 [extracellular] => dTDP-glucose [cytosol]
   Genes: GALE

7. HMR_8366
   ATP + N-acetylgalactosamine => ADP + H+ + N-acetylgalactosamine-1-phosphate  (cytosol)

8. HMR_8368
   H+ + N-acetylgalactosamine-1-phosphate + UTP => PPi + UDP-N-acetyl-D-galactosamine  (cytosol)

9. (No1)
   UDP-N-acetyl-D-galactosamine [cytosol] + 1.1205e-06 prot_Q14376 [extracellular] => UDP-N-acetylglucosamine [cytosol]
   Genes: GALE

10. (No1)
   H2O [cytosol] + UDP-N-acetylglucosamine [cytosol] + 8.0128e-05 prot_Q9Y223 [extracellular] => H+ [cytosol] + N-acetyl-D-mannosamine [cytosol] + UDP [cytosol]
   Genes: GNE

11. (No1)
   N-acetyl-D-mannosamine [cytosol] + 5.4771e-06 prot_P51606 [extracellular] => N-acetylglucosamine [cytosol]
   Genes: RENBP

12. (No1)
   ATP [cytosol] + N-acetylglucosamine [cytosol] + 0.00017514 prot_Q9UJ70 [extracellular] => ADP [cytosol] + H+ [cytosol] + N-acetylglucosamine-6-phosphate [cytosol]
   Genes: NAGK

13. (arm)
   H2O + N-acetylglucosamine-6-phosphate => pmet_HMR_4629  (cytosol)
   Genes: AMDHD2 or CEMP1

14. (No1)
   pmet_HMR_4629 [cytosol] + 1.0643e-07 prot_Q9Y303 [extracellular] => acetate [cytosol] + glucosamine-6-phosphate [cytosol]
   Genes: AMDHD2

15. (arm)
   glucosamine-6-phosphate + H2O => pmet_HMR_4299  (cytosol)
   Genes: GNPDA1 or GNPDA2

16. (No1)
   pmet_HMR_4299 [cytosol] + 1.0684e-06 prot_P46926 [extracellular] => fructose-6-phosphate [cytosol] + H+ [cytosol] + NH3 [cytosol]
   Genes: GNPDA1

17. (arm)
   fructose-6-phosphate + glutamine => pmet_HMR_4300  (cytosol)
   Genes: GFPT2 or GFPT1

18. (No1)
   pmet_HMR_4300 [cytosol] + 7.8247e-06 prot_O94808 [extracellular] => glucosamine-6-phosphate [cytosol] + glutamate [cytosol]
   Genes: GFPT2

19. (No1)
   acetyl-CoA [cytosol] + glucosamine-6-phosphate [cytosol] + 1.2569e-05 prot_Q96EK6 [extracellular] => CoA [cytosol] + H+ [cytosol] + N-acetylglucosamine-6-phosphate [cytosol]
   Genes: GNPNAT1

20. (No1)
   N-acetylglucosamine-6-phosphate [cytosol] + 9.4482e-05 prot_O95394 [extracellular] => N-acetylglucosamine-1-phosphate [cytosol]
   Genes: PGM3

21. (arm)
   H+ + N-acetylglucosamine-1-phosphate + UTP => pmet_HMR_4158  (cytosol)
   Genes: UAP1 or UAP1L1

22. (No1)
   pmet_HMR_4158 [cytosol] + 7.8691e-05 prot_Q16222 [extracellular] => PPi [cytosol] + UDP-N-acetylglucosamine [cytosol]
   Genes: UAP1

23. (reversible) (No1)
   UDP-N-acetylglucosamine [cytosol] + 4.4587e-09 prot_Q14376 [extracellular] => UDP-N-acetyl-D-galactosamine [cytosol]
   Genes: GALE

24. (No2)
   pmet_HMR_4158 [cytosol] + 1.1201 prot_Q3KQV9 [extracellular] => PPi [cytosol] + UDP-N-acetylglucosamine [cytosol]
   Genes: UAP1L1

25. (No2)
   pmet_HMR_4300 [cytosol] + 7.8247e-06 prot_Q06210 [extracellular] => glucosamine-6-phosphate [cytosol] + glutamate [cytosol]
   Genes: GFPT1

26. (No2)
   pmet_HMR_4299 [cytosol] + 1.0684e-06 prot_Q8TDQ7 [extracellular] => fructose-6-phosphate [cytosol] + H+ [cytosol] + NH3 [cytosol]
   Genes: GNPDA2

27. (No2)
   pmet_HMR_4629 [cytosol] + 1.0643e-07 prot_Q6PRD7 [extracellular] => acetate [cytosol] + glucosamine-6-phosphate [cytosol]
   Genes: CEMP1

28. (reversible) (No1)
   N-acetylglucosamine [cytosol] + 5.4771e-06 prot_P51606 [extracellular] => N-acetyl-D-mannosamine [cytosol]
   Genes: RENBP

29. (No1)
   ATP [cytosol] + N-acetyl-D-mannosamine [cytosol] + 8.0128e-05 prot_Q9Y223 [extracellular] => ADP [cytosol] + H+ [cytosol] + N-acetylmannosamine-6-phosphate [cytosol]
   Genes: GNE

30. (No1)
   H2O [cytosol] + N-acetylmannosamine-6-phosphate [cytosol] + PEP [cytosol] + 0.00021204 prot_Q9NR45 [extracellular] => N-acetylneuraminate-9-phosphate [cytosol] + Pi [cytosol]
   Genes: NANS

31. (No1)
   H2O [cytosol] + N-acetylneuraminate-9-phosphate [cytosol] + 2.8607e-07 prot_Q8TBE9 [extracellular] => N-acetylneuraminate [cytosol] + Pi [cytosol]
   Genes: NANP

32. HMR_4531, EC 1.14.18.2
   H+ + N-acetylneuraminate + NADH + O2 => H2O + NAD+ + neungc  (cytosol)

33. (reversible) (No1)
   CTP [cytosol] + neungc [cytosol] + 7.1408e-05 prot_Q8NFW8 [extracellular] => CMP-neuNGc [cytosol] + PPi [cytosol]
   Genes: CMAS

34. HMR_4533, EC 1.14.18.2
   CMP-neuNGc + H2O + NAD+ => CMP-N-acetylneuraminate + H+ + NADH + O2  (cytosol)

35. HMR_4534, EC 1.14.18.2
   CMP-neuNGc + H2O + NADP+ => CMP-N-acetylneuraminate + H+ + NADPH + O2  (cytosol)

36. (No1)
   CMP-neuNGc [cytosol] + PPi [cytosol] + 7.1408e-05 prot_Q8NFW8 [extracellular] => CTP [cytosol] + neungc [cytosol]
   Genes: CMAS

37. (No1)
   CTP [cytosol] + N-acetylneuraminate [cytosol] + 7.1408e-05 prot_Q8NFW8 [extracellular] => CMP-N-acetylneuraminate [cytosol] + PPi [cytosol]
   Genes: CMAS

38. (reversible) (No1)
   N-acetylneuraminate [cytosol] + 1.7361e-05 prot_Q9BXD5 [extracellular] => N-acetyl-D-mannosamine [cytosol] + pyruvate [cytosol]
   Genes: NPL

39. (No1)
   N-acetyl-D-mannosamine [cytosol] + pyruvate [cytosol] + 2.5253e-05 prot_Q9BXD5 [extracellular] => N-acetylneuraminate [cytosol]
   Genes: NPL

40. HMR_8367
   ITP + N-acetylgalactosamine => H+ + IDP + N-acetylgalactosamine-1-phosphate  (cytosol)

41. (arm)
   2 chitin-component + H2O => pmet_HMR_3986  (extracellular)
   Genes: CHIT1 or CHIA

42. (No1)
   pmet_HMR_3986 + 9.2593e-05 prot_Q13231 => chitobiose  (extracellular)
   Genes: CHIT1

43. (No2)
   pmet_HMR_3986 + 9.2593e-05 prot_Q9BZP6 => chitobiose  (extracellular)
   Genes: CHIA

44. (arm)
   chitobiose + H2O => pmet_HMR_3988  (lysosome)
   Genes: HEXB or HEXD or HEXA

45. (No1)
   pmet_HMR_3988 [lysosome] + 2.0032e-07 prot_P07686 [extracellular] => 2 N-acetylglucosamine [lysosome]
   Genes: HEXB

46. (No2)
   pmet_HMR_3988 [lysosome] + 2.0032e-07 prot_Q8WVB3 [extracellular] => 2 N-acetylglucosamine [lysosome]
   Genes: HEXD

47. (No3)
   pmet_HMR_3988 [lysosome] + 2.0032e-07 prot_P06865 [extracellular] => 2 N-acetylglucosamine [lysosome]
   Genes: HEXA

48. (No1)
   H+ [endoplasmic reticulum] + UDP-glucuronate [endoplasmic reticulum] + 0.00016437 prot_Q8NBZ7 [extracellular] => CO2 [endoplasmic reticulum] + UDP-xylose [endoplasmic reticulum]
   Genes: UXS1

49. (arm)
   ATP + glucosamine => pmet_HMR_4494  (cytosol)
   Genes: GCK or HKDC1 or HK1 or HK2 or HK3

50. (No1)
   4.0611e-06 prot_P35557 [extracellular] + pmet_HMR_4494 [cytosol] => ADP [cytosol] + glucosamine-6-phosphate [cytosol] + H+ [cytosol]
   Genes: GCK

51. (No2)
   4.4587e-06 prot_Q2TB90 [extracellular] + pmet_HMR_4494 [cytosol] => ADP [cytosol] + glucosamine-6-phosphate [cytosol] + H+ [cytosol]
   Genes: HKDC1

52. (No3)
   4.4587e-06 prot_P19367 [extracellular] + pmet_HMR_4494 [cytosol] => ADP [cytosol] + glucosamine-6-phosphate [cytosol] + H+ [cytosol]
   Genes: HK1

53. (No4)
   4.4587e-06 prot_P52789 [extracellular] + pmet_HMR_4494 [cytosol] => ADP [cytosol] + glucosamine-6-phosphate [cytosol] + H+ [cytosol]
   Genes: HK2

54. (No5)
   4.4587e-06 prot_P52790 [extracellular] + pmet_HMR_4494 [cytosol] => ADP [cytosol] + glucosamine-6-phosphate [cytosol] + H+ [cytosol]
   Genes: HK3

55. (No1)
   H2O [endoplasmic reticulum] + UDP-N-acetylglucosamine [endoplasmic reticulum] + 8.0128e-05 prot_Q9Y223 [extracellular] => H+ [endoplasmic reticulum] + N-acetyl-D-mannosamine [endoplasmic reticulum] + UDP [endoplasmic reticulum]
   Genes: GNE

56. (No1)
   H2O [cytosol] + mannose-6-phosphate [cytosol] + PEP [cytosol] + 0.00021204 prot_Q9NR45 [extracellular] => 3-deoxy-D-glycero-D-galacto-2-nonulosonic acid-9-phosphate [cytosol] + Pi [cytosol]
   Genes: NANS

57. HMR_8372
   3-deoxy-D-glycero-D-galacto-2-nonulosonic acid-9-phosphate + H2O => 3-deoxy-D-glycero-D-galacto-2-nonulosonic acid + Pi  (cytosol)

58. (arm)
   chitin-component + H2O => pmet_HMR_8375  (cytosol)
   Genes: MANSC1 or CHI3L1 or CHIT1 or CHIA

59. (No1)
   pmet_HMR_8375 [cytosol] + 9.2593e-05 prot_Q9H8J5 [extracellular] => N-acetylglucosamine [cytosol]
   Genes: MANSC1

60. (No2)
   pmet_HMR_8375 [cytosol] + 9.2593e-05 prot_P36222 [extracellular] => N-acetylglucosamine [cytosol]
   Genes: CHI3L1

61. (No3)
   9.2593e-05 prot_Q13231 [extracellular] + pmet_HMR_8375 [cytosol] => N-acetylglucosamine [cytosol]
   Genes: CHIT1

62. (No4)
   9.2593e-05 prot_Q9BZP6 [extracellular] + pmet_HMR_8375 [cytosol] => N-acetylglucosamine [cytosol]
   Genes: CHIA

63. (No1)
   chitin-component + H2O + 9.2593e-05 prot_Q9BZP6 => N-acetylglucosamine  (extracellular)
   Genes: CHIA

64. (No1)
   H+ [Golgi apparatus] + UDP-glucuronate [Golgi apparatus] + 0.00016437 prot_Q8NBZ7 [extracellular] => CO2 [Golgi apparatus] + UDP-xylose [Golgi apparatus]
   Genes: UXS1

65. (No1)
   CMP-N-acetylneuraminate [nucleus] + PPi [nucleus] + 7.1408e-05 prot_Q8NFW8 [extracellular] => CTP [nucleus] + N-acetylneuraminate [nucleus]
   Genes: CMAS

66. (reversible) (No1)
   CTP [nucleus] + N-acetylneuraminate [nucleus] + 7.1408e-05 prot_Q8NFW8 [extracellular] => CMP-N-acetylneuraminate [nucleus] + PPi [nucleus]
   Genes: CMAS

Subsystem: Amino sugar and nucleotide sugar metabolism